Drug metabolism in Enterococcus faecalis TX1341
Subsystem of AGORA2 Enterococcus faecalis TX1341, a genome-scale metabolic model of Enterococcus faecalis TX1341, version 2.01. It holds 6 reactions and 7 genes.

reaction | equation | compartment | EC | gene rule | PMID
ALKP_R788: Alkaline Phosphatase (Fostamatinib) | O2 + R788 (Fostamatinib) → CO2 + H+ + phosphate + R406 | cytosol | - | 749514.3.2.peg | -
CAP_NR: Chloramphenicol Microbiota nitroreduction | Chloramphenicol + H+ + NADPH ⇌ H2O + NADP+ + Nitrosochloramphenicol | cytosol | - | 749514.3.1504.peg | -
CZP_NR: Clonazepam Microbiota nitroreduction | Clonazepam + 3 H+ + 3 NADPH ⇌ 7-Aminoclonazepam + 2 H2O + 3 NADP+ | cytosol | - | 749514.3.1504.peg | -
DFDCYTDD: Cytidine Deaminase (Gemcitabine) | Gemcitabine + H2O + H+ → 2,2-Difluorodeoxyuridine + Ammonium | cytosol | - | 749514.3.1130.peg | -
FCSND: Cytosine Deaminase (5-Fluorocytosine) | 5-Fluorocytosine + H2O + H+ → 5-Fluorouracil + Ammonium | cytosol | - | 749514.3.1481.peg or 749514.3.1493.peg or 749514.3.229.peg or 749514.3.230.peg | -
NZP_NR: Nitrazepam Microbiota nitroreduction | 3 H+ + 3 NADPH + Nitrazepam, Benzalin, Neozepam ⇌ 7-Amino Nitrozepam + 2 H2O + 3 NADP+ | cytosol | - | 749514.3.1504.peg | -